# Metabolic pathways - Sulfitobacter sp. OXR-159 (part 1 of 2)
KEGG pathway sulq01100
Organism: Sulfitobacter sp. OXR-159 (Prokaryotes > Bacteria > Alphaproteobacteria > Sulfitobacter)
The steps and any description are KEGG's general ones. This genome's genes are matched to them by orthology.
Only part of this genome's gene assignments is listed here.
Class: Pathway map

Citrate cycle, first carbon oxidation, oxaloacetate => 2-oxoglutarate (module M00010, complete in this genome)
1) Oxaloacetate + Acetyl-CoA <=> Citrate. Reaction R00351.
2) Citrate <=> Isocitrate. Reaction R01325 then R01900 or R01324.
3) Isocitrate <=> 2-Oxoglutarate. Isocitrate + NADP+ <=> Oxalosuccinate + NADPH + H+ (R01899, EC 1.1.1.42). Catalysed by isocitrate dehydrogenase: T8A63_08335. Then: Oxalosuccinate <=> 2-Oxoglutarate + CO2 (R00268, EC 1.1.1.42). Catalysed by isocitrate dehydrogenase: T8A63_08335. Alternatively: Isocitrate + NADP+ <=> 2-Oxoglutarate + CO2 + NADPH + H+ (R00267, EC 1.1.1.42). Catalysed by isocitrate dehydrogenase: T8A63_08335.

Isoleucine biosynthesis, threonine => 2-oxobutanoate => isoleucine (module M00570, complete in this genome)
1) L-Threonine <=> 2-Oxobutanoate. Reaction R00996.
2) 2-Oxobutanoate <=> (S)-2-Aceto-2-hydroxybutanoate. Pyruvate + 2-Oxobutanoate <=> (S)-2-Aceto-2-hydroxybutanoate + CO2 (R08648, EC 2.2.1.6). Catalysed by acetolactate synthase I/III small subunit: ilvN (T8A63_06405).
3) (S)-2-Aceto-2-hydroxybutanoate <=> (R)-3-Hydroxy-3-methyl-2-oxopentanoate (R05069, EC 1.1.1.86). Catalysed by ketol-acid reductoisomerase: ilvC (T8A63_05490).
4) (R)-3-Hydroxy-3-methyl-2-oxopentanoate => (R)-2,3-Dihydroxy-3-methylpentanoate. (R)-2,3-Dihydroxy-3-methylpentanoate + NADP+ <=> (R)-3-Hydroxy-3-methyl-2-oxopentanoate + NADPH + H+ (R05068, EC 1.1.1.86). Catalysed by ketol-acid reductoisomerase: ilvC.
5) (R)-2,3-Dihydroxy-3-methylpentanoate <=> (S)-3-Methyl-2-oxopentanoic acid. Reaction R05070.
6) (S)-3-Methyl-2-oxopentanoic acid <=> L-Isoleucine. Reaction R02199.

Arginine biosynthesis, ornithine => arginine (module M00844, complete in this genome)
1) Carbamoyl phosphate + L-Ornithine <=> L-Citrulline. Carbamoyl phosphate + L-Ornithine <=> Orthophosphate + L-Citrulline (R01398, EC 2.1.3.3). Catalysed by ornithine carbamoyltransferase: argF (T8A63_12965).
2) L-Citrulline + L-Aspartate <=> N-(L-Arginino)succinate. ATP + L-Citrulline + L-Aspartate <=> AMP + Diphosphate + N-(L-Arginino)succinate (R01954, EC 6.3.4.5). Catalysed by argininosuccinate synthase: T8A63_00285.
3) N-(L-Arginino)succinate <=> L-Arginine + Fumarate. N-(L-Arginino)succinate <=> Fumarate + L-Arginine (R01086, EC 4.3.2.1). Catalysed by argininosuccinate lyase: argH (T8A63_13925).

Lipoic acid biosynthesis, plants and bacteria, octanoyl-ACP => dihydrolipoyl-E2/H (module M00881, complete in this genome)
1) Octanoyl-[acp] <=> [Lipoyl-carrier protein E2]-N6-octanoyl-L-lysine. Reaction R12427.
2) [Lipoyl-carrier protein E2]-N6-octanoyl-L-lysine <=> Enzyme N6-(dihydrolipoyl)lysine. [Lipoyl-carrier protein E2]-N6-octanoyl-L-lysine + [Fe-S] cluster scaffold protein carrying a [4Fe-4S]2+ cluster + 2 S-Adenosyl-L-methionine + 2 Reduced [2Fe-2S] ferredoxin + 8 H+ <=> Enzyme N6-(dihydrolipoyl)lysine + [Fe-S] cluster scaffold protein + 2 Hydrogen sulfide + 4 Fe2+ + 2 L-Methionine + 2 5'-Deoxyadenosine + 2 Oxidized [2Fe-2S] ferredoxin (R12423, EC 2.8.1.8). Catalysed by lipoyl synthase: lipA (T8A63_08000).
3) From the substrate of step 1: Octanoyl-[acp] <=> [Glycine cleavage system H]-N6-octanoyl-L-lysine. Reaction R12428.
4) [Glycine cleavage system H]-N6-octanoyl-L-lysine <=> Dihydrolipoylprotein. [Glycine cleavage system H]-N6-octanoyl-L-lysine + [Fe-S] cluster scaffold protein carrying a [4Fe-4S]2+ cluster + 2 S-Adenosyl-L-methionine + 2 Reduced [2Fe-2S] ferredoxin + 8 H+ <=> Dihydrolipoylprotein + [Fe-S] cluster scaffold protein + 2 Hydrogen sulfide + 4 Fe2+ + 2 L-Methionine + 2 5'-Deoxyadenosine + 2 Oxidized [2Fe-2S] ferredoxin (R12424, EC 2.8.1.8). Catalysed by lipoyl synthase: lipA.

Proline degradation, proline => glutamate (module M00970, complete in this genome)
1) L-Proline <=> (S)-1-Pyrroline-5-carboxylate. L-Proline + Quinone <=> (S)-1-Pyrroline-5-carboxylate + Hydroquinone (R01253, EC 1.5.5.2). Catalysed by RHH-type transcriptional regulator, proline utilization regulon repressor / proline dehydrogenase / delta 1-pyrroline-5-carboxylate dehydrogenase: putA (T8A63_12550).
2) (S)-1-Pyrroline-5-carboxylate <=> L-Glutamate 5-semialdehyde. L-Glutamate 5-semialdehyde <=> (S)-1-Pyrroline-5-carboxylate + H2O (R03314). Non-enzymatic.
3) L-Glutamate 5-semialdehyde <=> L-Glutamate. L-Glutamate 5-semialdehyde + NADP+ + H2O <=> L-Glutamate + NADPH + H+ (R13148, EC 1.2.1.88). Catalysed by RHH-type transcriptional regulator, proline utilization regulon repressor / proline dehydrogenase / delta 1-pyrroline-5-carboxylate dehydrogenase: putA.

Citrate cycle (TCA cycle, Krebs cycle) (module M00009, partly present)
1) Acetyl-CoA + Oxaloacetate <=> Citrate. Reaction R00351.
2) Citrate <=> Isocitrate. Reaction R01325 then R01900 or R01324.
3) Isocitrate <=> 2-Oxoglutarate. Reaction R01899 (T8A63_08335), as in step 3 of module M00010. Then: Reaction R00268 (T8A63_08335), as in step 3 of module M00010. Alternatively: Reaction R00267 (T8A63_08335), as in step 3 of module M00010.
4) 2-Oxoglutarate + Enzyme N6-(lipoyl)lysine => [Dihydrolipoyllysine-residue succinyltransferase] S-succinyldihydrolipoyllysine. Reaction R00621 then R03316 or R01700.
5) [Dihydrolipoyllysine-residue succinyltransferase] S-succinyldihydrolipoyllysine => Succinyl-CoA + Enzyme N6-(dihydrolipoyl)lysine. Reaction R02570.
6) Enzyme N6-(dihydrolipoyl)lysine <=> Enzyme N6-(lipoyl)lysine. Enzyme N6-(dihydrolipoyl)lysine + NAD+ <=> Enzyme N6-(lipoyl)lysine + NADH + H+ (R07618, EC 1.8.1.4). Catalysed by dihydrolipoyl dehydrogenase: lpdA (T8A63_10250), lpdA (T8A63_13875).
7) Succinyl-CoA <=> Succinate. ATP + Succinate + CoA <=> ADP + Orthophosphate + Succinyl-CoA (R00405, EC 6.2.1.5). Catalysed by succinyl-CoA synthetase alpha subunit: sucD (T8A63_13835); succinyl-CoA synthetase beta subunit: sucC (T8A63_13820).
8) Succinate <=> Fumarate. Quinone + Succinate <=> Hydroquinone + Fumarate (R02164, EC 1.3.5.1). Catalysed by succinate dehydrogenase flavoprotein subunit: sdhA (T8A63_13770).
9) Fumarate <=> (S)-Malate. (S)-Malate <=> Fumarate + H2O (R01082, EC 4.2.1.2). Catalysed by fumarate hydratase, class II: fumC (T8A63_09180).
10) (S)-Malate <=> Oxaloacetate. (S)-Malate + NAD+ <=> Oxaloacetate + NADH + H+ (R00342, EC 1.1.1.37). Catalysed by malate dehydrogenase: mdh (T8A63_13785).

Deoxyribonucleotide biosynthesis, ADP/GDP/CDP/UDP => dATP/dGTP/dCTP/dUTP (module M00053, partly present)
1) ADP <=> dADP. Reaction R02017.
2) dADP <=> dATP. ATP + dADP <=> ADP + dATP (R01137, EC 2.7.4.6). Catalysed by nucleoside-diphosphate kinase: ndk (T8A63_09340).
3) New starting compound: GDP <=> dGDP. Reaction R02019.
4) dGDP <=> dGTP. ATP + dGDP <=> ADP + dGTP (R01857, EC 2.7.4.6). Catalysed by nucleoside-diphosphate kinase: ndk.
5) New starting compound: CDP <=> dCDP. Reaction R02024.
6) dCDP <=> dCTP. ATP + dCDP <=> ADP + dCTP (R02326, EC 2.7.4.6). Catalysed by nucleoside-diphosphate kinase: ndk.
7) New starting compound: UDP <=> dUDP. Reaction R02018.
8) dUDP <=> dUTP. ATP + dUDP <=> ADP + dUTP (R02331, EC 2.7.4.6). Catalysed by nucleoside-diphosphate kinase: ndk.

Arginine biosynthesis, glutamate => acetylcitrulline => arginine (module M00845, partly present)
1) L-Glutamate <=> N-Acetyl-L-glutamate. Reaction R00259.
2) N-Acetyl-L-glutamate <=> N-Acetyl-L-glutamate 5-phosphate. Reaction R02649.
3) N-Acetyl-L-glutamate 5-phosphate <=> N-Acetyl-L-glutamate 5-semialdehyde. N-Acetyl-L-glutamate 5-semialdehyde + Orthophosphate + NADP+ <=> N-Acetyl-L-glutamate 5-phosphate + NADPH + H+ (R03443, EC 1.2.1.38). Catalysed by N-acetyl-gamma-glutamyl-phosphate reductase: argC (T8A63_09970).
4) N-Acetyl-L-glutamate 5-semialdehyde <=> N-Acetylornithine. N-Acetylornithine + 2-Oxoglutarate <=> N-Acetyl-L-glutamate 5-semialdehyde + L-Glutamate (R02283, EC 2.6.1.11). Catalysed by acetylornithine/N-succinyldiaminopimelate aminotransferase: T8A63_12970.
5) N-Acetylornithine + Carbamoyl phosphate <=> N-Acetyl-L-citrulline. Reaction R07245.
6) N-Acetyl-L-citrulline <=> L-Citrulline. Reaction R09107.
7) L-Citrulline + L-Aspartate <=> N-(L-Arginino)succinate. Reaction R01954 (T8A63_00285), as in step 2 of module M00844.
8) N-(L-Arginino)succinate <=> L-Arginine + Fumarate. Reaction R01086 (argH), as in step 3 of module M00844.

Guanine ribonucleotide biosynthesis, IMP => GDP,GTP (module M00050, partly present)
1) IMP <=> Xanthosine 5'-phosphate. Reaction R01130.
2) Xanthosine 5'-phosphate <=> GMP. ATP + Xanthosine 5'-phosphate + Ammonia <=> AMP + Diphosphate + GMP (R01230, EC 6.3.5.2). Catalysed by GMP synthase (glutamine-hydrolysing): guaA (T8A63_07965). Alternatively: ATP + Xanthosine 5'-phosphate + L-Glutamine + H2O <=> AMP + Diphosphate + GMP + L-Glutamate (R01231, EC 6.3.5.2). Catalysed by GMP synthase (glutamine-hydrolysing): guaA.
3) GMP <=> GDP. Reaction R00332.
4) GDP <=> GTP. ATP + GDP <=> ADP + GTP (R00330, EC 2.7.4.6). Catalysed by nucleoside-diphosphate kinase: ndk.

Pyrimidine ribonucleotide biosynthesis, UMP => UDP/UTP,CDP/CTP (module M00052, partly present)
1) UMP <=> UDP. ATP + UMP <=> ADP + UDP (R00158, EC 2.7.4.22). Catalysed by uridylate kinase: pyrH (T8A63_07755).
2) UDP <=> UTP. ATP + UDP <=> ADP + UTP (R00156, EC 2.7.4.6). Catalysed by nucleoside-diphosphate kinase: ndk.
3) UTP <=> CTP. Reaction R00571 or R00573.
4) CTP <=> CDP. ATP + CDP <=> ADP + CTP (R00570, EC 2.7.4.6). Catalysed by nucleoside-diphosphate kinase: ndk.

Methionine degradation (module M00035, partly present)
1) L-Methionine <=> S-Adenosyl-L-methionine. Orthophosphate + Diphosphate + S-Adenosyl-L-methionine <=> ATP + L-Methionine + H2O (R00177, EC 2.5.1.6). Catalysed by S-adenosylmethionine synthetase: metK (T8A63_13085).
2) S-Adenosyl-L-methionine <=> S-Adenosyl-L-homocysteine. Reaction R04858.
3) S-Adenosyl-L-homocysteine <=> L-Homocysteine. S-Adenosyl-L-homocysteine + H2O <=> Adenosine + L-Homocysteine (R00192, EC 3.13.2.1). Catalysed by adenosylhomocysteinase: ahcY (T8A63_00510).
4) L-Serine + L-Homocysteine <=> L-Cystathionine. Reaction R01290.

Adenine ribonucleotide biosynthesis, IMP => ADP,ATP (module M00049, partly present)
1) IMP <=> N6-(1,2-Dicarboxyethyl)-AMP. Reaction R01135.
2) N6-(1,2-Dicarboxyethyl)-AMP <=> AMP. N6-(1,2-Dicarboxyethyl)-AMP <=> Fumarate + AMP (R01083, EC 4.3.2.2). Catalysed by adenylosuccinate lyase: purB (T8A63_11815).
3) AMP => ADP. Reaction R00127 or R00333.
4) ADP <=> ATP. ATP + NDP <=> ADP + Nucleoside triphosphate (R00331, EC 2.7.4.6). Catalysed by nucleoside-diphosphate kinase: ndk.

Dimethylsulfoniopropionate (DMSP) degradation, demethylation pathway, DMSP => methanethiol (module M00990, partly present)
1) S,S-Dimethyl-beta-propiothetin <=> 3-(Methylthio)propanoate. Reaction R10333.
2) 3-(Methylthio)propanoate <=> 3-(Methylthio)propanoyl-CoA. ATP + 3-(Methylthio)propanoate + CoA <=> AMP + Diphosphate + 3-(Methylthio)propanoyl-CoA (R10820, EC 6.2.1.44). Catalysed by 3-(methylthio)propionyl---CoA ligase: T8A63_08250.
3) 3-(Methylthio)propanoyl-CoA <=> 3-(Methylthio)acryloyl-CoA. 3-(Methylthio)propanoyl-CoA + Acceptor <=> 3-(Methylthio)acryloyl-CoA + Reduced acceptor (R11130, EC 1.3.99.41). Catalysed by 3-(methylsulfanyl)propanoyl-CoA dehydrogenase: T8A63_03715.
4) 3-(Methylthio)acryloyl-CoA <=> Methanethiol + Acetaldehyde. Reaction R10936.

Further reactions
Acetyl-[acyl-carrier protein] + Malonyl-[acyl-carrier protein] <=> Acetoacetyl-[acp]. Acetyl-[acyl-carrier protein] + Malonyl-[acyl-carrier protein] <=> Acetoacetyl-[acp] + CO2 + Acyl-carrier protein (R04355, EC 2.3.1.179, 2.3.1.41). Catalysed by 3-oxoacyl-[acyl-carrier-protein] synthase I: fabB (T8A63_13170); 3-oxoacyl-[acyl-carrier-protein] synthase II: fabF (T8A63_10435).
(3R)-3-Hydroxybutanoyl-[acyl-carrier protein] <=> But-2-enoyl-[acyl-carrier protein]. (3R)-3-Hydroxybutanoyl-[acyl-carrier protein] <=> But-2-enoyl-[acyl-carrier protein] + H2O (R04428, EC 4.2.1.59). Catalysed by 3-hydroxyacyl-[acyl-carrier protein] dehydratase / trans-2-decenoyl-[acyl-carrier protein] isomerase: fabA (T8A63_13155).
But-2-enoyl-[acyl-carrier protein] <=> Butyryl-[acp]. Butyryl-[acp] + NAD+ <=> But-2-enoyl-[acyl-carrier protein] + NADH + H+ (R04429, EC 1.3.1.9). Catalysed by enoyl-[acyl-carrier protein] reductase I: T8A63_13175.
But-2-enoyl-[acyl-carrier protein] <=> Butyryl-[acp]. Butyryl-[acp] + NADP+ <=> But-2-enoyl-[acyl-carrier protein] + NADPH + H+ (R04430, EC 1.3.1.10). Catalysed by enoyl-[acyl-carrier protein] reductase I: T8A63_13175.
Butyryl-[acp] + Malonyl-[acyl-carrier protein] <=> 3-Oxohexanoyl-[acp]. Butyryl-[acp] + Malonyl-[acyl-carrier protein] <=> 3-Oxohexanoyl-[acp] + CO2 + Acyl-carrier protein (R04952, EC 2.3.1.179, 2.3.1.41). Catalysed by 3-oxoacyl-[acyl-carrier-protein] synthase I: fabB; 3-oxoacyl-[acyl-carrier-protein] synthase II: fabF.
(3R)-3-Hydroxyhexanoyl-[acyl-carrier protein] <=> trans-Hex-2-enoyl-[acp]. (3R)-3-Hydroxyhexanoyl-[acyl-carrier protein] <=> trans-Hex-2-enoyl-[acp] + H2O (R04954, EC 4.2.1.59). Catalysed by 3-hydroxyacyl-[acyl-carrier protein] dehydratase / trans-2-decenoyl-[acyl-carrier protein] isomerase: fabA.
trans-Hex-2-enoyl-[acp] <=> Hexanoyl-[acp]. Hexanoyl-[acp] + NAD+ <=> trans-Hex-2-enoyl-[acp] + NADH + H+ (R04955, EC 1.3.1.9). Catalysed by enoyl-[acyl-carrier protein] reductase I: T8A63_13175.
trans-Hex-2-enoyl-[acp] <=> Hexanoyl-[acp]. Hexanoyl-[acp] + NADP+ <=> trans-Hex-2-enoyl-[acp] + NADPH + H+ (R04956, EC 1.3.1.10). Catalysed by enoyl-[acyl-carrier protein] reductase I: T8A63_13175.
Hexanoyl-[acp] + Malonyl-[acyl-carrier protein] <=> 3-Oxooctanoyl-[acp]. Hexanoyl-[acp] + Malonyl-[acyl-carrier protein] <=> 3-Oxooctanoyl-[acp] + CO2 + Acyl-carrier protein (R04957, EC 2.3.1.179, 2.3.1.41). Catalysed by 3-oxoacyl-[acyl-carrier-protein] synthase I: fabB; 3-oxoacyl-[acyl-carrier-protein] synthase II: fabF.
(3R)-3-Hydroxyoctanoyl-[acyl-carrier protein] <=> trans-Oct-2-enoyl-[acp]. (3R)-3-Hydroxyoctanoyl-[acyl-carrier protein] <=> trans-Oct-2-enoyl-[acp] + H2O (R04537, EC 4.2.1.59). Catalysed by 3-hydroxyacyl-[acyl-carrier protein] dehydratase / trans-2-decenoyl-[acyl-carrier protein] isomerase: fabA.
trans-Oct-2-enoyl-[acp] <=> Octanoyl-[acp]. Octanoyl-[acp] + NAD+ <=> trans-Oct-2-enoyl-[acp] + NADH + H+ (R04958, EC 1.3.1.9). Catalysed by enoyl-[acyl-carrier protein] reductase I: T8A63_13175.
trans-Oct-2-enoyl-[acp] <=> Octanoyl-[acp]. Octanoyl-[acp] + NADP+ <=> trans-Oct-2-enoyl-[acp] + NADPH + H+ (R04959, EC 1.3.1.10). Catalysed by enoyl-[acyl-carrier protein] reductase I: T8A63_13175.
Octanoyl-[acp] + Malonyl-[acyl-carrier protein] <=> 3-Oxodecanoyl-[acp]. Octanoyl-[acp] + Malonyl-[acyl-carrier protein] <=> 3-Oxodecanoyl-[acp] + CO2 + Acyl-carrier protein (R04960, EC 2.3.1.179, 2.3.1.41). Catalysed by 3-oxoacyl-[acyl-carrier-protein] synthase I: fabB; 3-oxoacyl-[acyl-carrier-protein] synthase II: fabF.
(3R)-3-Hydroxydecanoyl-[acyl-carrier protein] <=> trans-Dec-2-enoyl-[acp]. (3R)-3-Hydroxydecanoyl-[acyl-carrier protein] <=> trans-Dec-2-enoyl-[acp] + H2O (R04535, EC 4.2.1.59). Catalysed by 3-hydroxyacyl-[acyl-carrier protein] dehydratase / trans-2-decenoyl-[acyl-carrier protein] isomerase: fabA.
trans-Dec-2-enoyl-[acp] <=> Decanoyl-[acp]. Decanoyl-[acp] + NAD+ <=> trans-Dec-2-enoyl-[acp] + NADH + H+ (R04961, EC 1.3.1.9). Catalysed by enoyl-[acyl-carrier protein] reductase I: T8A63_13175.
trans-Dec-2-enoyl-[acp] <=> Decanoyl-[acp]. Decanoyl-[acp] + NADP+ <=> trans-Dec-2-enoyl-[acp] + NADPH + H+ (R04962, EC 1.3.1.10). Catalysed by enoyl-[acyl-carrier protein] reductase I: T8A63_13175.
Decanoyl-[acp] + Malonyl-[acyl-carrier protein] <=> 3-Oxododecanoyl-[acp]. Decanoyl-[acp] + Malonyl-[acyl-carrier protein] <=> 3-Oxododecanoyl-[acp] + CO2 + Acyl-carrier protein (R04963, EC 2.3.1.179, 2.3.1.41). Catalysed by 3-oxoacyl-[acyl-carrier-protein] synthase I: fabB; 3-oxoacyl-[acyl-carrier-protein] synthase II: fabF.
(3R)-3-Hydroxydodecanoyl-[acyl-carrier protein] <=> trans-Dodec-2-enoyl-[acp]. (3R)-3-Hydroxydodecanoyl-[acyl-carrier protein] <=> trans-Dodec-2-enoyl-[acp] + H2O (R04965, EC 4.2.1.59). Catalysed by 3-hydroxyacyl-[acyl-carrier protein] dehydratase / trans-2-decenoyl-[acyl-carrier protein] isomerase: fabA.
trans-Dodec-2-enoyl-[acp] <=> Dodecanoyl-[acyl-carrier protein]. Dodecanoyl-[acyl-carrier protein] + NAD+ <=> trans-Dodec-2-enoyl-[acp] + NADH + H+ (R04724, EC 1.3.1.9). Catalysed by enoyl-[acyl-carrier protein] reductase I: T8A63_13175.
trans-Dodec-2-enoyl-[acp] <=> Dodecanoyl-[acyl-carrier protein]. Dodecanoyl-[acyl-carrier protein] + NADP+ <=> trans-Dodec-2-enoyl-[acp] + NADPH + H+ (R04725, EC 1.3.1.10). Catalysed by enoyl-[acyl-carrier protein] reductase I: T8A63_13175.
Dodecanoyl-[acyl-carrier protein] + Malonyl-[acyl-carrier protein] <=> 3-Oxotetradecanoyl-[acp]. Dodecanoyl-[acyl-carrier protein] + Malonyl-[acyl-carrier protein] <=> 3-Oxotetradecanoyl-[acp] + CO2 + Acyl-carrier protein (R04726, EC 2.3.1.179, 2.3.1.41). Catalysed by 3-oxoacyl-[acyl-carrier-protein] synthase I: fabB; 3-oxoacyl-[acyl-carrier-protein] synthase II: fabF.
(3R)-3-Hydroxytetradecanoyl-[acyl-carrier protein] <=> trans-Tetradec-2-enoyl-[acp]. (3R)-3-Hydroxytetradecanoyl-[acyl-carrier protein] <=> trans-Tetradec-2-enoyl-[acp] + H2O (R04568, EC 4.2.1.59). Catalysed by 3-hydroxyacyl-[acyl-carrier protein] dehydratase / trans-2-decenoyl-[acyl-carrier protein] isomerase: fabA.
trans-Tetradec-2-enoyl-[acp] <=> Tetradecanoyl-[acp]. Tetradecanoyl-[acp] + NAD+ <=> trans-Tetradec-2-enoyl-[acp] + NADH + H+ (R04966, EC 1.3.1.9). Catalysed by enoyl-[acyl-carrier protein] reductase I: T8A63_13175.
trans-Tetradec-2-enoyl-[acp] <=> Tetradecanoyl-[acp]. Tetradecanoyl-[acp] + NADP+ <=> trans-Tetradec-2-enoyl-[acp] + NADPH + H+ (R04967, EC 1.3.1.10). Catalysed by enoyl-[acyl-carrier protein] reductase I: T8A63_13175.
Tetradecanoyl-[acp] + Malonyl-[acyl-carrier protein] <=> 3-Oxohexadecanoyl-[acp]. Tetradecanoyl-[acp] + Malonyl-[acyl-carrier protein] <=> 3-Oxohexadecanoyl-[acp] + CO2 + Acyl-carrier protein (R04968, EC 2.3.1.179, 2.3.1.41). Catalysed by 3-oxoacyl-[acyl-carrier-protein] synthase I: fabB; 3-oxoacyl-[acyl-carrier-protein] synthase II: fabF.
(3R)-3-Hydroxypalmitoyl-[acyl-carrier protein] <=> trans-Hexadec-2-enoyl-[acp]. (3R)-3-Hydroxypalmitoyl-[acyl-carrier protein] <=> trans-Hexadec-2-enoyl-[acp] + H2O (R04544, EC 4.2.1.59). Catalysed by 3-hydroxyacyl-[acyl-carrier protein] dehydratase / trans-2-decenoyl-[acyl-carrier protein] isomerase: fabA.
trans-Hexadec-2-enoyl-[acp] <=> Hexadecanoyl-[acp]. Hexadecanoyl-[acp] + NAD+ <=> trans-Hexadec-2-enoyl-[acp] + NADH + H+ (R04969, EC 1.3.1.9). Catalysed by enoyl-[acyl-carrier protein] reductase I: T8A63_13175.
trans-Hexadec-2-enoyl-[acp] <=> Hexadecanoyl-[acp]. Hexadecanoyl-[acp] + NADP+ <=> trans-Hexadec-2-enoyl-[acp] + NADPH + H+ (R04970, EC 1.3.1.10). Catalysed by enoyl-[acyl-carrier protein] reductase I: T8A63_13175.
Acetyl-CoA <=> Malonyl-CoA. ATP + Acetyl-CoA + HCO3- <=> ADP + Orthophosphate + Malonyl-CoA (R00742, EC 6.4.1.2). Catalysed by acetyl-CoA carboxylase, biotin carboxylase subunit: accC (T8A63_10575); acetyl-CoA carboxylase carboxyl transferase subunit beta: accD (T8A63_17380).
Propenoyl-CoA <=> Propanoyl-CoA. Propanoyl-CoA + NADP+ <=> Propenoyl-CoA + NADPH + H+ (R00919, EC 1.3.1.-). Catalysed by acrylyl-CoA reductase (NADPH): acuI (T8A63_09135).
(R)-Methylmalonyl-CoA <=> Succinyl-CoA (R00833, EC 5.4.99.2). Catalysed by methylmalonyl-CoA mutase: scpA (T8A63_04785).
L-Malyl-CoA <=> Acetyl-CoA + Glyoxylate (R00473, EC 4.1.3.24). Catalysed by malyl-CoA/(S)-citramalyl-CoA lyase: T8A63_17010.
Propanoyl-CoA <=> L-erythro-3-Methylmalyl-CoA. Propanoyl-CoA + Glyoxylate <=> L-erythro-3-Methylmalyl-CoA (R00934, EC 4.1.3.24). Catalysed by malyl-CoA/(S)-citramalyl-CoA lyase: T8A63_17010.
(3S)-Citramalyl-CoA <=> Acetyl-CoA + Pyruvate (R00237, EC 4.1.3.25). Catalysed by malyl-CoA/(S)-citramalyl-CoA lyase: T8A63_17010.
Pyruvate <=> Oxaloacetate. ATP + Pyruvate + HCO3- <=> ADP + Orthophosphate + Oxaloacetate (R00344, EC 6.4.1.1). Catalysed by pyruvate carboxylase: T8A63_05550.
2-Oxoglutarate <=> L-Glutamate. L-Glutamate + NADP+ + H2O <=> 2-Oxoglutarate + Ammonia + NADPH + H+ (R00248, EC 1.4.1.13). Catalysed by glutamate synthase (NADPH) large chain: gltB (T8A63_01070).
3-Phospho-D-glyceroyl phosphate <=> D-Glyceraldehyde 3-phosphate. D-Glyceraldehyde 3-phosphate + Orthophosphate + NAD+ <=> 3-Phospho-D-glyceroyl phosphate + NADH + H+ (R01061, EC 1.2.1.12). Catalysed by glyceraldehyde 3-phosphate dehydrogenase (phosphorylating): gap (T8A63_10180).
D-Fructose 1,6-bisphosphate <=> D-Fructose 6-phosphate. D-Fructose 1,6-bisphosphate + H2O <=> D-Fructose 6-phosphate + Orthophosphate (R00762, EC 3.1.3.11). Catalysed by fructose-1,6-bisphosphatase II / sedoheptulose-1,7-bisphosphatase: glpX (T8A63_05290).
D-Erythrose 4-phosphate + D-Fructose 6-phosphate <=> Sedoheptulose 7-phosphate + D-Glyceraldehyde 3-phosphate. Sedoheptulose 7-phosphate + D-Glyceraldehyde 3-phosphate <=> D-Erythrose 4-phosphate + D-Fructose 6-phosphate (R08575, EC 2.2.1.2). Catalysed by transaldolase: fsa (T8A63_03870).
Sedoheptulose 1,7-bisphosphate <=> Sedoheptulose 7-phosphate. Sedoheptulose 1,7-bisphosphate + H2O <=> Sedoheptulose 7-phosphate + Orthophosphate (R01845, EC 3.1.3.11, 3.1.3.37). Catalysed by fructose-1,6-bisphosphatase II / sedoheptulose-1,7-bisphosphatase: glpX.
D-Ribose 5-phosphate <=> D-Ribulose 5-phosphate (R01056, EC 5.3.1.6). Catalysed by ribose 5-phosphate isomerase A: rpiA (T8A63_05325).
Cobalt-precorrin 4 <=> Cobalt-precorrin 5A. Cobalt-precorrin 4 + S-Adenosyl-L-methionine <=> Cobalt-precorrin 5A + S-Adenosyl-L-homocysteine (R05810, EC 2.1.1.271). Catalysed by precorrin-4/cobalt-precorrin-4 C11-methyltransferase: cobM (T8A63_17550).
5-Phospho-alpha-D-ribose 1-diphosphate + L-Glutamine <=> 5-Phosphoribosylamine. 5-Phosphoribosylamine + Diphosphate + L-Glutamate <=> L-Glutamine + 5-Phospho-alpha-D-ribose 1-diphosphate + H2O (R01072, EC 2.4.2.14). Catalysed by amidophosphoribosyltransferase: purF (T8A63_10090).
5'-Phosphoribosyl-N-formylglycinamide <=> 2-(Formamido)-N1-(5'-phosphoribosyl)acetamidine. ATP + 5'-Phosphoribosyl-N-formylglycinamide + L-Glutamine + H2O <=> ADP + Orthophosphate + 2-(Formamido)-N1-(5'-phosphoribosyl)acetamidine + L-Glutamate (R04463, EC 6.3.5.3). Catalysed by phosphoribosylformylglycinamidine synthase subunit PurS: purS (T8A63_09250); phosphoribosylformylglycinamidine synthase subunit PurQ / glutaminase: purQ (T8A63_09245); phosphoribosylformylglycinamidine synthase subunit PurL: purL (T8A63_09995).
2-(Formamido)-N1-(5'-phosphoribosyl)acetamidine <=> Aminoimidazole ribotide. ATP + 2-(Formamido)-N1-(5'-phosphoribosyl)acetamidine <=> ADP + Orthophosphate + Aminoimidazole ribotide (R04208, EC 6.3.3.1). Catalysed by phosphoribosylformylglycinamidine cyclo-ligase: purM (T8A63_09305).
1-(5-Phospho-D-ribosyl)-5-amino-4-imidazolecarboxylate <=> 1-(5'-Phosphoribosyl)-5-amino-4-(N-succinocarboxamide)-imidazole. ATP + 1-(5-Phospho-D-ribosyl)-5-amino-4-imidazolecarboxylate + L-Aspartate <=> ADP + Orthophosphate + 1-(5'-Phosphoribosyl)-5-amino-4-(N-succinocarboxamide)-imidazole (R04591, EC 6.3.2.6). Catalysed by phosphoribosylaminoimidazole-succinocarboxamide synthase: purC (T8A63_09255).
1-(5'-Phosphoribosyl)-5-amino-4-(N-succinocarboxamide)-imidazole <=> 1-(5'-Phosphoribosyl)-5-amino-4-imidazolecarboxamide. 1-(5'-Phosphoribosyl)-5-amino-4-(N-succinocarboxamide)-imidazole <=> Fumarate + 1-(5'-Phosphoribosyl)-5-amino-4-imidazolecarboxamide (R04559, EC 4.3.2.2). Catalysed by adenylosuccinate lyase: purB.
Pyruvate <=> (S)-2-Acetolactate. (S)-2-Acetolactate + CO2 <=> 2 Pyruvate (R00226, EC 2.2.1.6). Catalysed by acetolactate synthase I/III small subunit: ilvN.
(S)-2-Acetolactate <=> 3-Hydroxy-3-methyl-2-oxobutanoic acid (R05071, EC 1.1.1.86). Catalysed by ketol-acid reductoisomerase: ilvC.
3-Hydroxy-3-methyl-2-oxobutanoic acid => (R)-2,3-Dihydroxy-3-methylbutanoate. (R)-2,3-Dihydroxy-3-methylbutanoate + NADP+ <=> 3-Hydroxy-3-methyl-2-oxobutanoic acid + NADPH + H+ (R04440, EC 1.1.1.86). Catalysed by ketol-acid reductoisomerase: ilvC.
(S)-2-Acetolactate => (R)-2,3-Dihydroxy-3-methylbutanoate. (R)-2,3-Dihydroxy-3-methylbutanoate + NADP+ <=> (S)-2-Acetolactate + NADPH + H+ (R04439, EC 1.1.1.86). Catalysed by ketol-acid reductoisomerase: ilvC.
Phosphoenolpyruvate <=> Pyruvate. ATP + Pyruvate <=> ADP + Phosphoenolpyruvate (R00200, EC 2.7.1.40). Catalysed by pyruvate kinase: pyk (T8A63_16970).
Precorrin 4 <=> Precorrin 5. S-Adenosyl-L-methionine + Precorrin 4 <=> S-Adenosyl-L-homocysteine + Precorrin 5 (R05181, EC 2.1.1.133). Catalysed by precorrin-4/cobalt-precorrin-4 C11-methyltransferase: cobM.
Hydrogenobyrinate a,c diamide <=> Cob(II)yrinate a,c diamide. Hydrogenobyrinate a,c diamide + Cobalt ion + ATP + H2O <=> Cob(II)yrinate a,c diamide + Orthophosphate + ADP + H+ (R05227, EC 6.6.1.2). Catalysed by cobaltochelatase CobT: cobT (T8A63_05730).
L-Histidinol <=> L-Histidinal. L-Histidinol + NAD+ <=> L-Histidinal + NADH + H+ (R03012, EC 1.1.1.23). Catalysed by histidinol dehydrogenase: hisD (T8A63_15065).
L-Histidinal <=> L-Histidine. L-Histidinal + H2O + NAD+ <=> L-Histidine + NADH + H+ (R01163, EC 1.1.1.23). Catalysed by histidinol dehydrogenase: hisD.
L-Glutamate <=> L-Glutamyl-tRNA(Glu). tRNA(Glu) + L-Glutamate + ATP <=> L-Glutamyl-tRNA(Glu) + Diphosphate + AMP (R05578, EC 6.1.1.17). Catalysed by glutamyl-tRNA synthetase: gltX (T8A63_09925), gltX (T8A63_15970).
Glycine <=> Ammonia. Glycine + Tetrahydrofolate + NAD+ <=> 5,10-Methylenetetrahydrofolate + Ammonia + CO2 + NADH + H+ (R01221, EC 1.4.1.27). Catalysed by dihydrolipoyl dehydrogenase: lpdA.
Malonyl-[acp] methyl ester <=> 3-Ketoglutaryl-[acp] methyl ester. Malonyl-[acp] methyl ester + Malonyl-[acyl-carrier protein] <=> 3-Ketoglutaryl-[acp] methyl ester + CO2 + Acyl-carrier protein (R10115, EC 2.3.1.179, 2.3.1.41). Catalysed by 3-oxoacyl-[acyl-carrier-protein] synthase I: fabB; 3-oxoacyl-[acyl-carrier-protein] synthase II: fabF.
Enoylglutaryl-[acp] methyl ester <=> Glutaryl-[acp] methyl ester. Enoylglutaryl-[acp] methyl ester + NADPH + H+ <=> Glutaryl-[acp] methyl ester + NADP+ (R10118, EC 1.3.1.10). Catalysed by enoyl-[acyl-carrier protein] reductase I: T8A63_13175.
Glutaryl-[acp] methyl ester <=> 3-Ketopimeloyl-[acp] methyl ester. Glutaryl-[acp] methyl ester + Malonyl-[acyl-carrier protein] <=> 3-Ketopimeloyl-[acp] methyl ester + CO2 + Acyl-carrier protein (R10119, EC 2.3.1.179, 2.3.1.41). Catalysed by 3-oxoacyl-[acyl-carrier-protein] synthase I: fabB; 3-oxoacyl-[acyl-carrier-protein] synthase II: fabF.
